Bacterial chemotaxis - Acidithiobacillus sp. M4-SHS-6
KEGG pathway acms02030
Organism: Acidithiobacillus sp. M4-SHS-6 (Prokaryotes > Bacteria > other Pseudomonadota > Acidithiobacillus)
The steps and any description are KEGG's general ones. This genome's genes are matched to them by orthology.
Only part of this genome's gene assignments is listed here.
Class: Cellular Processes > Cell motility

Interactions and regulation (reference wiring, genes placed by orthology):
- D-Ribose activates ACJU26_01185 [rbsB]/ACJU26_15460 [rbsB].

Genes:
- ACJU26_01185: sugar ABC transporter substrate-binding protein [K10439]
- ACJU26_15460: substrate-binding domain-containing protein [K10439]
